Path2Models BMID000000141385: Cysteine and methionine metabolism
Organism: Campylobacter fetus subsp. fetus (strain 82-40)
21 reactions and 12 genes.
The model assigns no subsystems; reactions are grouped by the KEGG pathway of their KEGG reaction, so a group may be only a fragment of its pathway. Arrows are two-way because the pipeline did not curate directions.

1. ATP:L-aspartate 4-phosphotransferase (MNXR861_i), EC 2.7.2.4
   ATP + L-aspartate(1-) ⇌ 4-phosphonato-L-aspartic acid(2-) + ADP  (intracellular)
   Genes: CFF8240_1116

2. L-Aspartate-4-semialdehyde:NADP+ oxidoreductase (phosphorylating) (MNXR832_i), EC 1.2.1.11
   H(+) + 4-phosphonato-L-aspartic acid(2-) + NADPH ⇌ L-aspartate 4-semialdehyde + NADP(+) + phosphate  (intracellular)
   Genes: CFF8240_1458

3. L-Homoserine:NAD+ oxidoreductase (MNXR3044_i), EC 1.1.1.3
   H(+) + NADH(2-) + L-aspartate 4-semialdehyde ⇌ L-homoserine zwitterion + NAD(+)  (intracellular)
   Genes: CFF8240_0293

4. L-homoserine:NADP+ oxidoreductase (MNXR3045_i), EC 1.1.1.3
   H(+) + L-aspartate 4-semialdehyde + NADPH ⇌ L-homoserine zwitterion + NADP(+)  (intracellular)
   Genes: CFF8240_0293

5. Acetyl-CoA:L-homoserine O-acetyltransferase (MNXR3046_i), EC 2.3.1.31
   CoA + O-acetyl-L-homoserine zwitterion ⇌ acetyl-CoA(4-) + L-homoserine zwitterion  (intracellular)
   Genes: CFF8240_0613

6. acetyl-CoA:L-serine O-acetyltransferase (MNXR4808_i), EC 2.3.1.30
   CoA + O-acetyl-L-serine zwitterion ⇌ acetyl-CoA(4-) + L-serine  (intracellular)
   Genes: CFF8240_0896

7. Methylthioadenosine methylthioribohydrolase (MNXR55735_i), EC 3.2.2.16, 3.2.2.9
   adenine + 5-S-methyl-5-thio-alpha-D-ribofuranose ⇌ 5'-S-methyl-5'-thioadenosine + H2O  (intracellular)
   Genes: CFF8240_1515

8. L-cysteate:2-oxoglutarate aminotransferase (MNXR31786_i), EC 2.6.1.1
   2-oxoglutarate + L-cysteate(1-) ⇌ 3-sulfonatopyruvate(2-) + L-glutamate  (intracellular)
   Genes: CFF8240_0897

9. 3-sulfino-L-alanine:2-oxoglutarate aminotransferase (MNXR54915_i), EC 2.6.1.-, 2.6.1.1
   2-oxoglutarate + 3-sulfino-L-alanine ⇌ 3-sulfinyl-pyruvate + L-glutamate  (intracellular)
   Genes: CFF8240_0897

10. L-Cysteine:2-oxoglutarate aminotransferase (MNXR30967_i), EC 2.6.1.1, 2.6.1.3
   2-oxoglutarate + L-cysteine zwitterion ⇌ 3-mercaptopyruvate + L-glutamate  (intracellular)
   Genes: CFF8240_0897

11. L-cysteine:2-oxoglutarate aminotransferase (MNXR1357_i), EC 2.6.1.1
   2-oxoglutarate + L-cysteine zwitterion ⇌ 3-mercaptopyruvate + glutamate(1-)  (intracellular)
   Genes: CFF8240_0897

12. O-acetyl-L-homoserine acetate-lyase (L-homocysteine forming) (MNXR14935_i), EC 2.5.1.49
   H(+) + thioredoxin + trioxidosulfanidosulfate(1-) + O-acetyl-L-homoserine zwitterion ⇌ homocysteine zwitterion + thioredoxin disulfide + acetate + HSO(3)(-)  (intracellular)
   Genes: CFF8240_0919

13. O3-acetyl-L-serine:hydrogen-sulfide 2-amino-2-carboxyethyltransferase (MNXR30965_i), EC 2.5.1.47, 2.5.1.49, 2.5.1.65, 4.2.99.8
   acetate + L-cysteine zwitterion ⇌ O-acetyl-L-serine zwitterion + hydrogen sulfide  (intracellular)
   Genes: CFF8240_0922

14. O-acetyl-L-homoserine:hydrogen sulfide S-(3-amino-3-carboxypropyl)transferase (MNXR30666_i), EC 2.5.1.49, 4.2.99.10, 4.2.99.8
   O-acetyl-L-homoserine zwitterion + hydrogen sulfide ⇌ homocysteine zwitterion + acetate  (intracellular)
   Genes: CFF8240_0919

15. 5-Methyltetrahydropteroyltri-L-glutamate:L-homocysteine S-methyltransferase (MNXR7613_i), EC 2.1.1.14
   homocysteine zwitterion + 5-methyltetrahydropteroyltri-L-glutamate(4-) ⇌ tetrahydropteroyltri-L-glutamate(4-) + L-methionine zwitterion  (intracellular)
   Genes: CFF8240_0877

16. ATP:L-methionine S-adenosyltransferase (MNXR3487_i), EC 2.5.1.6
   H2O + ATP + L-methionine zwitterion ⇌ diphosphate(3-) + S-adenosyl-L-methionine + phosphate  (intracellular)
   Genes: CFF8240_0721

17. S-Adenosyl-L-methionine:L-homocysteine S-methyltransferase (MNXR2929_i), EC 2.1.1.-, 2.1.1.10
   H(+) + S-adenosyl-L-homocysteine + L-methionine zwitterion ⇌ homocysteine zwitterion + S-adenosyl-L-methionine  (intracellular)
   Genes: CFF8240_0877

18. S-(5-deoxy-D-ribos-5-yl)-L-homocysteine homocysteine-lyase [(4S)-4,5-dihydroxypentan-2,3-dione-forming] (MNXR4623_i), EC 4.4.1.21
   homocysteine zwitterion + (S)-4,5-dihydroxypentane-2,3-dione ⇌ S-(5-deoxy-D-ribos-5-yl)-L-homocysteine zwitterion  (intracellular)
   Genes: CFF8240_0111

19. S-Adenosyl-L-homocysteine homocysteinylribohydrolase (MNXR579_i), EC 3.2.2.9
   adenine + S-(5-deoxy-D-ribos-5-yl)-L-homocysteine zwitterion ⇌ S-adenosyl-L-homocysteine + H2O  (intracellular)
   Genes: CFF8240_1515

20. 5-Methyltetrahydrofolate:L-homocysteine S-methyltransferase (MNXR3495_i), EC 2.1.1.13, 2.1.1.14
   L-methionine zwitterion + (6S)-5,6,7,8-tetrahydrofolate ⇌ homocysteine zwitterion + 5-methyltetrahydrofolate(2-)  (intracellular)
   Genes: CFF8240_0877

21. Trimethylaminoacetate:L-homosysteine S-methyltransferase (MNXR949_i), EC 2.1.1.5
   homocysteine zwitterion + betaine ⇌ N,N-dimethylglycine zwitterion + L-methionine zwitterion  (intracellular)
   Genes: CFF8240_0877

Genes: CFF8240_1116, CFF8240_1458, CFF8240_0293, CFF8240_1515, CFF8240_0877, CFF8240_0721, CFF8240_0111, CFF8240_0922, CFF8240_0896, CFF8240_0897, CFF8240_0613, CFF8240_0919